74426.49 (emmamglass/PATHGENN): Starch and sucrose metabolism
Organism: Collinsella aerofaciens
15 reactions and 29 genes.
The model file names no subsystems; reactions are grouped by the subsystem or pathway that their identifiers have in BiGG, VMH, KEGG or MetaCyc, so a group may be only a fragment of its pathway.
Gene identifiers with a prefix, such as apv:Apar_0904, appear to be sequence matches in KEGG and can belong to other species.

1. rxn11965 (rxn11965_c), EC 2.7.1.69
   TRHL + Protein N-pros-phosphohistidine <=> Trehalose 6-phosphate + Protein histidine  (cytosol)
   Genes: apv:Apar_0904 or caer:CSV91_05390 or caer:CSV91_04555 or cgo:Corgl_1424

2. Alpha,Alpha-Trehalose-6-Phosphate Phosphoglucohydrolase (rxn15073_c), EC 3.2.1.122
   H2O + Trehalose 6-phosphate <=> ALPHA-D-GLUCOSE + 6-O-phosphonato-alpha-D-glucopyranose  (cytosol)
   Genes: caer:CSV91_04540 or caer:CSV91_09675

3. maltose glucohydrolase (rxn32595_c), EC 3.2.1.20
   H2O + Maltose <=> 2 ALPHA-D-GLUCOSE  (cytosol)
   Genes: caer:CSV91_00955 or dor:Desor_2280

4. R06088 (rxn28256_c), EC 3.2.1.20, 3.2.1.26, 3.2.1.48
   H2O + Sucrose <=> FRUCTOSE + ALPHA-D-GLUCOSE  (cytosol)
   Genes: caer:CSV91_00955 or dor:Desor_2280

5. Maltose-6'-phosphate 6-phosphoglucohydrolase (rxn15075_c), EC 3.2.1.122
   H2O + maltose-6-phosphate <=> ALPHA-D-GLUCOSE + 6-O-phosphonato-alpha-D-glucopyranose  (cytosol)
   Genes: caer:CSV91_04540 or caer:CSV91_09675

6. Hexokinase (rxn38344_c), EC 2.7.1.1, 2.7.1.4
   ATP + FRUCTOSE <=> ADP + H+ + 6-O-phosphonato-beta-D-fructofuranose  (cytosol)
   Genes: caer:CSV91_03945

7. Protein-N(pai)-phosphohistidine:sugar N(pai)-phosphotransferase (rxn15449_c), EC 2.7.1.69
   Maltose + Protein N-pros-phosphohistidine <=> maltose-6-phosphate + Protein histidine  (cytosol)
   Genes: apv:Apar_0904 or caer:CSV91_05390 or caer:CSV91_04545 or caer:CSV91_04555 or cgo:Corgl_1424 or caer:CSV91_06825

8. R06212 (rxn15604_c), EC 2.7.1.69
   Sucrose + Protein N-pros-phosphohistidine <=> 6-Phosphosucrose + Protein histidine  (cytosol)
   Genes: gtk:GT3570_16870 or gmc:GY4MC1_3774 or caer:CSV91_04775

9. Adenosine Diphosphate Glucose Pyrophosphorylase (rxn19776_c), EC 2.7.7.27
   ATP + Glucose-1-phosphate => ADPglucose + PPi  (cytosol)
   Genes: caer:CSV91_02805 or caer:CSV91_02810

10. 1,4-alpha-D-Glucan:orthophosphate alpha-D-glucosyltransferase (rxn31426_c), EC 2.4.1.1
   Amylose + Glucose-1-phosphate <=> Starch + Phosphate  (cytosol)
   Genes: caer:CSV91_02815 or amy:ADJ76_04560 or let:O77CONTIG1_04657 or caer:CSV91_06790 or caer:CSV91_06795

11. UDP glucuronic epimerase (rxn38824_c), EC 5.1.3.6
   UDPglucuronate <=> UDPgalacturonate  (cytosol)
   Genes: deo:CAY53_10930

12. D-Glucoside glucohydrolase (rxn06403_c), EC 3.2.1.21
   D-Glucoside + H2O <=> ROH + D-Glucose  (cytosol)
   Genes: psei:GCE65_08370 or noa:BKM31_32915 or now:GBF35_11770

13. Cellobiose Glucohydrolase (rxn33580_c), EC 3.2.1.21
   CELB + H2O <=> 2 beta-D-Glucose  (cytosol)
   Genes: psei:GCE65_08370 or noa:BKM31_32915 or now:GBF35_11770

14. beta-D-Glucose 1-phosphate 1,6-phosphomutase (rxn01967_c), EC 5.4.2.6
   beta-D-Glucose 1-phosphate <=> beta-D-Glucose 6-phosphate  (cytosol)
   Genes: pbv:AR543_20260 or ste:STER_0426 or stw:Y1U_C0364

15. Udp-Glucuronate Decarboxylase (rxn32978_c), EC 4.1.1.35
   H+ + UDPglucuronate => UDP-xylose + CO2  (cytosol)
   Genes: pow:IJ21_09320

Genes: apv:Apar_0904, caer:CSV91_05390, caer:CSV91_04555, cgo:Corgl_1424, caer:CSV91_04545, caer:CSV91_06825, caer:CSV91_00955, dor:Desor_2280, caer:CSV91_02805, caer:CSV91_02810, caer:CSV91_02815, amy:ADJ76_04560, let:O77CONTIG1_04657, caer:CSV91_06790, caer:CSV91_06795, gtk:GT3570_16870, gmc:GY4MC1_3774, caer:CSV91_04775, deo:CAY53_10930, caer:CSV91_04540, caer:CSV91_09675, psei:GCE65_08370, noa:BKM31_32915, now:GBF35_11770, pbv:AR543_20260, ste:STER_0426, stw:Y1U_C0364, pow:IJ21_09320, caer:CSV91_03945